MAG9 (Sahak212/metabolic_models): TCA cycle VII (acetate-producers)
Organism: an organism or community that the file does not name
14 reactions and 6 genes.

1. Isocitrate:NADP+ oxidoreductase (decarboxylating) (rxn00198_c0), EC 1.1.1.42
   NADP + Isocitrate <-> CO2 + 2-Oxoglutarate + NADPH  (cytosol)
   Genes: contig_201_pilon_pilon_320047_321027

2. acetyl-CoA:oxaloacetate C-acetyltransferase (thioester-hydrolysing) (rxn00256_c0), EC 2.3.3.3, 2.3.3.16, 2.3.3.1, 4.1.3.7
   H+ + CoA + Citrate <-> H2O + Acetyl-CoA + Oxaloacetate  (cytosol)
   Genes: contig_201_pilon_pilon_316967_318082

3. Isocitrate:NADP+ oxidoreductase (decarboxylating) (rxn01387_c0), EC 1.1.1.42
   NADP + Isocitrate <-> H+ + NADPH + Oxalosuccinate  (cytosol)
   Genes: contig_201_pilon_pilon_320047_321027

4. oxalosuccinate carboxy-lyase (2-oxoglutarate-forming) (rxn00199_c0), EC 1.1.1.42
   H+ + Oxalosuccinate -> CO2 + 2-Oxoglutarate  (cytosol)
   Genes: contig_201_pilon_pilon_320047_321027

5. Isocitrate:NADP+ oxidoreductase (rxn15278_c0), EC 1.1.1.42
   NADP + D-threo-Isocitric acid <-> H+ + NADPH + Oxalosuccinate  (cytosol)
   Genes: contig_201_pilon_pilon_320047_321027

6. Isocitrate:NADP+ oxidoreductase (rxn15279_c0), EC 1.1.1.42
   NADP + D-erythro-Isocitric acid <-> H+ + NADPH + Oxalosuccinate  (cytosol)
   Genes: contig_201_pilon_pilon_320047_321027

7. Isocitrate:NADP+ oxidoreductase (decarboxylating) (rxn15022_c0), EC 1.1.1.42
   NADP + D-threo-Isocitric acid -> CO2 + 2-Oxoglutarate + NADPH  (cytosol)
   Genes: contig_201_pilon_pilon_320047_321027

8. Isocitrate:NADP+ oxidoreductase (decarboxylating) (rxn15023_c0), EC 1.1.1.42
   NADP + D-erythro-Isocitric acid -> CO2 + 2-Oxoglutarate + NADPH  (cytosol)
   Genes: contig_201_pilon_pilon_320047_321027

9. fumarate reductase (rxn08527_c0), EC 1.3.5.1
   Fumarate + Menaquinol 8 -> Succinate + Menaquinone 8  (cytosol)
   Genes: contig_24_pilon_pilon_145007_143460 and (scaffold_413_pilon_pilon_63797_62124 or scaffold_413_pilon_pilon_58737_57265 or scaffold_413_pilon_pilon_56600_55116)

10. fumarate reductase complex (i.e. FRD, involved in anaerobic respiration, repressed in aerobic respiration) (rxn09272_c0), EC 1.3.5.1
   Succinate + Ubiquinone-8 -> Fumarate + Ubiquinol-8  (cytosol)
   Genes: contig_24_pilon_pilon_145007_143460

11. fumarate reductase (rxn08528_c0), EC 1.3.5.1
   Fumarate + 2-Demethylmenaquinol 8 -> Succinate + 2-Demethylmenaquinone 8  (cytosol)
   Genes: contig_24_pilon_pilon_145007_143460 and (scaffold_413_pilon_pilon_63797_62124 or scaffold_413_pilon_pilon_58737_57265 or scaffold_413_pilon_pilon_56600_55116)

12. Succinic dehydrogenase (rxn09417_c0), EC 1.3.5.1
   Succinate + Ubiquinone-6 -> Fumarate + Ubiquinol-6  (cytosol)
   Genes: contig_24_pilon_pilon_145007_143460

13. succinate dehydrogenase (menaquinol 7:0 proton) (rxn13706_c0), EC 1.3.5.1
   Fumarate [cytosol] + mql7 [extracellular space] <-> Succinate [cytosol] + Menaquinone 7 [extracellular space]
   Genes: contig_24_pilon_pilon_145007_143460 and (scaffold_413_pilon_pilon_63797_62124 or scaffold_413_pilon_pilon_58737_57265 or scaffold_413_pilon_pilon_56600_55116)

14. succinate dehydrogenase (methylmenaquinol 7: 0proton) (rxn13707_c0), EC 1.3.5.1
   Fumarate [cytosol] + methymenaquinol 7 [extracellular space] -> Succinate [cytosol] + methylmenaquinone 7 [extracellular space]
   Genes: contig_24_pilon_pilon_145007_143460 and (scaffold_413_pilon_pilon_63797_62124 or scaffold_413_pilon_pilon_58737_57265 or scaffold_413_pilon_pilon_56600_55116)